Gut microbiome atlas model msp_0097: Galactose metabolism
Organism: Paraprevotella xylaniphila (metagenomic species pangenome msp_0097)
24 reactions.
The model file names no subsystems; reactions are grouped by the subsystem or pathway that their identifiers have in BiGG, VMH, KEGG or MetaCyc, so a group may be only a fragment of its pathway.

- UDP-glucose <-> UDP-galactose in the cytosol. UDPglucose 4-epimerase (EC 5.1.3.2), no gene assigned.
- UDP-galactose <-> UDP-D-galacto-1,4-furanose in the cytosol. UDP-D-galactopyranose furanomutase (EC 5.4.99.9), no gene assigned.
- 2-Dehydro-3-deoxy-D-galactonate 6-phosphate <-> Pyruvate + Glyceraldehyde3-phosphate in the cytosol. 2-Dehydro-3-deoxy-D-galactonate-6-phosphate (EC 4.1.2.21), no gene assigned.
- D-Tagatose 1,6-biphosphate <-> Glycerone-phosphate + Glyceraldehyde3-phosphate in the cytosol. D-Tagatose 1,6-bisphosphate triosephosphate lyase (EC 4.1.2.40), no gene assigned.
- H2O + Galactosylglycerol -> Glycerol + Galactose in the cytosol. Galactosylglycerol galactohydrolase (EC 3.2.1.22), no gene assigned.
- ATP + Galactose -> ADP + D-Galactose 1-phosphate in the cytosol. ATP:D-galactose 1-phosphotransferase (EC 2.7.1.6), no gene assigned.
- H2O + O2 + Galactose -> H2O2 + H+ + D-Galactonate in the cytosol. D-Galactose:oxygen 6-oxidoreductase (EC 1.1.3.9), no gene assigned.
- NADH + H+ + Galactose <-> NAD + Dulcose in the cytosol. D-Galactose:NAD+ 1-oxidoreductase (EC 1.1.1.21), no gene assigned.
- H+ + Dulcose + Protein N-pros-phosphohistidine -> Galactitol 1-phosphate + Protein histidine in the cytosol. Protein-N(pai)-phosphohistidine:sugar N(pai)-phosphotransferase (EC 2.7.1.69), no gene assigned.
- NADPH + H+ + Galactose <-> NADP + Dulcose in the cytosol. D-Galactose:NADP+ 1-oxidoreductase (EC 1.1.1.21), no gene assigned.
- H2O + Galactinol -> Galactose + L-Inositol in the cytosol. 1-alpha-D-Galactosyl-myo-inositol galactohydrolase (EC 3.2.1.22), no gene assigned.
- H2O + Epimelibiose -> Galactose + D-Mannose in the cytosol. Epimelibiose galactohydrolase (EC 3.2.1.22), no gene assigned.
- H2O + Melibiitol -> Galactose + Sorbitol in the cytosol. Melibiitol galactohydrolase (EC 3.2.1.22), no gene assigned.
- ATP + D-Tagatose 6-phosphate -> ADP + D-Tagatose 1,6-biphosphate in the cytosol. ATP:D-tagatose-6-phosphate 1-phosphotransferase (EC 2.7.1.11, 2.7.1.144, 2.7.1.145, 2.7.1.56), no gene assigned.
- ITP + D-Tagatose 6-phosphate <-> IDP + D-Tagatose 1,6-biphosphate in the cytosol. ITP:D-Tagatose 6-phosphate 1-phosphotransferase (EC 2.7.1.11), no gene assigned.
- CTP + D-Tagatose 6-phosphate -> CDP + D-Tagatose 1,6-biphosphate in the cytosol. CTP:D-Tagatose 6-phosphate 1-phosphotransferase (EC 2.7.1.11), no gene assigned.
- UTP + D-Tagatose 6-phosphate -> UDP + D-Tagatose 1,6-biphosphate in the cytosol. UTP:D-Tagatose 6-phosphate 1-phosphotransferase (EC 2.7.1.11), no gene assigned.
- H2O + Stachyose -> Galactose + Melitose in the cytosol. a-galactosidase (stachyose) (EC 3.2.1.22), no gene assigned.
- H2O + Melitose -> Sucrose + Galactose in the cytosol. Raffinose galactohydrolase (EC 3.2.1.22), no gene assigned.
- H2O + Sucrose -> D-Glucose + D-Fructose in the cytosol. alpha-D-Glucoside glucohydrolase (EC 3.2.1.20, 3.2.1.26, 3.2.1.48), no gene assigned.
- H2O + Manninotriose -> Galactose + Melibiose in the cytosol. rxn03838 (EC 3.2.1.22), no gene assigned.
- H2O + Melibiose -> D-Glucose + Galactose in the cytosol. alpha-D-Glucoside glucohydrolase (EC 3.2.1.20, 3.2.1.22), no gene assigned.
- H+ + N-Acetyl-D-chondrosamine + Protein N-pros-phosphohistidine -> N-Acetyl-D-galactosamine 6-phosphate + Protein histidine in the cytosol. Protein-N(pai)-phosphohistidine:N-Acetyl-D-galactosamine (EC 2.7.1.69), no gene assigned.
- H+ + D-Chondrosamine + Protein N-pros-phosphohistidine -> D-Galactosamine 6-phosphate + Protein histidine in the cytosol. Protein-N(pai)-phosphohistidine:D-Galactosamine (EC 2.7.1.69), no gene assigned.